Glycolysis / Gluconeogenesis in an organism or community that the file does not name
Subsystem of merlinH99 (sysyboom/iCNG99), a genome-scale metabolic model of an organism or community that the file does not name. It holds 3 reactions and 3 genes.

- Orthophosphate + NAD+ + D-Glyceraldehyde 3-phosphate <-> H+ + NADH + 3-Phospho-D-glyceroyl phosphate in the system. D-Glyceraldehyde 3-phosphate + Orthophosphate + NAD+ <=> 3-Phospho-D-glyceroyl phosphate + NADH + H+ (EC 1.2.1.12, 1.2.1.59), encoded by XP_012050787.
- Acetate + ATP + CoA <-> Acetyl-CoA + Diphosphate + AMP in the system. ATP + Acetate + CoA <=> AMP + Diphosphate + Acetyl-CoA (EC 6.2.1.1), encoded by XP_012046967.
- Pyruvate + Thiamin diphosphate -> 2-(alpha-Hydroxyethyl)thiamine diphosphate + CO2 in the system. Pyruvate + Thiamin diphosphate => 2-(alpha-Hydroxyethyl)thiamine diphosphate + CO2 (EC 2.2.1.6, 1.2.4.1, 4.1.1.1), encoded by XP_012046625.

Genes: XP_012050787, XP_012046967, XP_012046625